SRR9275282.asm1 (Gibbons-Lab/2021_microbiome_course_data): Reactions with no subsystem
Organism: an organism or community that the file does not name
46 reactions and 34 genes.

reaction | equation | compartment | EC | gene rule | PMID
AALDH: Aryl alcohol dehydrogenase | NADH + Phenylacetaldehyde ⇌ NAD+ + Phenylethyl alcohol | cytosol | - | k141_156_12 | -
ADSELR: Phosphoadenylyl selenate reductase  thioredoxin | 3'-Phosphoadenylylselenate + Reduced thioredoxin → 2 H+ + Adenosine 3',5'-bisphosphate + Selenite + Oxidized thioredoxin | cytosol | - | k141_103_88 or k141_148_37 or k141_153_231 | -
AHMMPS2: Phosphomethylpyrimidine synthase | 5-amino-1-(5-phospho-D-ribosyl)imidazole + S-Adenosyl-L-methionine → 4-Amino-2-methyl-5-phosphomethylpyrimidine + Carbon monoxide + 5'-Deoxyadenosine + Formate + H+ + L-Methionine | cytosol | - | k141_152_25 | -
AHMMPDPT: 4-amino-5-hydroxymethyl-2-methylpyrimidine 5-phosphotransferase (ATP) | 4-Amino-2-methyl-5-phosphomethylpyrimidine + ATP → 2-Methyl-4-amino-5-hydroxymethylpyrimidine diphosphate + ADP + H+ | cytosol | - | - | -
Growth: Biomass reaction | 0.000223 10-Formyltetrahydrofolate + 0.513689 L-Alanine + 0.000223 S-Adenosyl-L-methionine + 0.295792 L-Arginine + 0.241055 L-Asparagine + 0.241055 L-Aspartate + 54.1248 ATP + 0.005205 Calcium + 0.005205 Chloride + 0.000576 CoA + 0.0001 Co2+ + 0.133508 CTP + 0.000709 Copper + 0.09158 L-Cysteine + 0.026166 DATP + 0.027017 DCTP + 0.027017 DGTP + 0.026166 DTTP + 0.000223 FAD + 0.006715 Fe2+ + 0.007808 Iron (Fe3+) + 0.26316 L-Glutamine + 0.26316 L-Glutamate + 0.612638 Glycine + 0.215096 GTP + 48.6015 H2O + 0.094738 L-Histidine + 0.290529 L-Isoleucine + 0.195193 Potassium + 0.450531 L-Leucine + 0.343161 L-Lysine + 0.153686 L-Methionine + 0.008675 Magnesium + 0.000223 5,10-Methylenetetrahydrofolate + 0.000691 Manganese + 0.0001 Menaquinol 8 + 0.001831 NAD+ + 0.000447 NADP+ + 0.185265 L-Phenylalanine + 0.221055 L-Proline + 0.000223 Pyridoxal 5'-phosphate + 0.000223 Riboflavin C17H20N4O6 + 0.215792 L-Serine + 0.004338 Sulfate + 0.000223 5,6,7,8-Tetrahydrofolate + 0.000223 Thiamine diphosphate + 0.253687 L-Threonine + 0.056843 L-Tryptophan + 0.137896 L-Tyrosine + 0.1 Undecaprenyl-diphospho-N-acetylmuramoyl-(N-acetylglucosamine)-L-ala-D-glu-meso-2,6-diaminopimeloyl-D-ala-D-ala + 0.144104 UTP + 0.423162 L-Valine + 0.000341 Zinc → 53.95 ADP + 53.95 H+ + 53.9457 Phosphate + 0.773903 Diphosphate | cytosol | - | - | -
ALCDpp: Alcohol dehydrogenase  forward rxn  ethanol   acetaldehyde | Ethanol + Pyrroloquinoline-quinone → Acetaldehyde + Reduced pyrroloquinoline-quinone | periplasm | - | k141_42_43 | -
ANSN: Anthranilate synthase (NH3) | Chorismate + Ammonia → Anthranilate + H2O + Pyruvate | cytosol | - | k141_30_32 and k141_30_33 | -
ACLSa_1: Pyruvate acetaldehydetransferase (decarboxylating) | 2 H+ + Pyruvate + Thiamine diphosphate → 2-(alpha-Hydroxyethyl)thiamine diphosphate + CO2 | cytosol | - | k141_282_94 | -
ACHBS2: 2-aceto-2-hydroxybutanoate synthase | 2-(alpha-Hydroxyethyl)thiamine diphosphate + 2-Oxobutanoate → (S)-2-Aceto-2-hydroxybutanoate + H+ + Thiamine diphosphate | cytosol | - | k141_282_94 | -
ACLSb_1: Acetolactate synthase | 2-(alpha-Hydroxyethyl)thiamine diphosphate + Pyruvate → (S)-2-Acetolactate + H+ + Thiamine diphosphate | cytosol | - | k141_282_94 | -
ALAD_L2: L-alanine dehydrogenase | 2 H+ + NADH + Ammonia + Pyruvate → L-Alanine + H2O + NAD+ | cytosol | - | k141_166_34 | -
ASPO5_2: L-aspartate oxidase (deaminating; oxaloacetate) | L-Aspartate + H2O + O2 → Hydrogen peroxide + H+ + Ammonia + Oxaloacetate | cytosol | - | k141_107_229 | -
CTPS1_2: CTP synthase (NH3) | ATP + Ammonia + UTP → ADP + CTP + H+ + Phosphate | cytosol | - | k141_169_22 | -
DHPPDA_2: Diaminohydroxyphosphoribosylaminopyrimidine deaminase | 2 5 Diamino 6 hydroxy 4 5 phosphoribosylamino pyrimidine + H2O → 5-Amino-6-(5'-phosphoribosylamino)uracil + Ammonia | cytosol | - | k141_107_9 | -
FGFT | N2-Formyl-N1-(5-phospho-D-ribosyl)glycinamide + 2 H+ + 5,6,7,8-Tetrahydrofolate → N1-(5-Phospho-D-ribosyl)glycinamide + H2O + 5,10-Methenyltetrahydrofolate | cytosol | - | k141_101_43 | -
FLDR: Flavodoxin reductase (NADPH) | Flavodoxin (oxidized) - obsolete + H+ + NADPH → Flavodoxin (reduced) - obsolete + NADP+ | cytosol | 1.19.1.1 | k141_115_12 | -
GALM: Aldose 1 epimerase | D-Galactose ⇌ Alpha D galactose | cytosol | - | k141_183_129 | -
GALK2: Galactokinase | Alpha D galactose + ATP → ADP + Alpha-D-Galactose 1-phosphate + H+ | cytosol | - | k141_183_127 | -
GLNS_1: Glutamine synthetase | ATP + L-Glutamate + Ammonia → ADP + L-Glutamine + Phosphate | cytosol | - | k141_152_32 or k141_256_57 | -
GLUTRS_2: Glutamyl tRNA synthetase | ATP + L-Glutamate + TRNA (Glu) → AMP + L-Glutamyl-tRNA(Glu) + Diphosphate | cytosol | - | k141_212_11 | -
GRXR: Glutaredoxin reductase | Glutaredoxin (oxidized) + 2 Reduced glutathione → Glutaredoxin (reduced) + Oxidized glutathione | cytosol | 1.8.4.2 | - | -
HISTDa_1: Histidinol dehydrogenase | L-Histidinol + NAD+ → 2 H+ + L-Histidinal + NADH | cytosol | - | k141_153_238 | -
HISTDb_1: Histidinal dehydrogenase | H2O + L-Histidinal + NAD+ → H+ + L-Histidine + NADH | cytosol | - | k141_153_238 | -
MECDPDH3_syn: 2C-methyl-D-erythritol 2,4 cyclodiphosphate dehydratase (FRDX) | 2-C-methyl-D-erythritol 2,4-cyclodiphosphate + 2 Reduced ferredoxin + H+ → 2 Oxidized ferredoxin + 1-hydroxy-2-methyl-2-(E)-butenyl 4-diphosphate + H2O | cytosol | - | k141_109_16 | -
NADHPO: NADH peroxidase | Hydrogen peroxide + H+ + NADH → 2 H2O + NAD+ | cytosol | 1.11.1.1 | k141_153_96 or (k141_232_63 and k141_232_64) | -
NOX: NADH oxidase | H+ + NADH + O2 → Hydrogen peroxide + NAD+ | cytosol | 1.6.3.1, 1.6.3.3 | k141_153_96 | -
NPHSa: Naphthoate synthase a | H+ + O-Succinylbenzoyl-CoA → 1,4-Dihydroxy-2-naphthoyl-CoA + H2O | cytosol | - | k141_153_101 | -
NPHSb: Naphthoate synthase b | 1,4-Dihydroxy-2-naphthoyl-CoA + H2O → CoA + 1,4-Dihydroxy-2-naphthoate + H+ | cytosol | - | - | -
PDX5PSa: Pyrodoxine-5-phosphate synthase a | NAD+ + O-Phospho-4-hydroxy-L-threonine → 2-Amino-3-oxo-4-phosphonooxybutyrate + H+ + NADH | cytosol | - | k141_80_16 | -
PDX5PSb: Pyrodoxine-5-phosphate synthase b | 2-Amino-3-oxo-4-phosphonooxybutyrate + H+ → 3-Amino-2-oxopropyl phosphate + CO2 | cytosol | - | - | -
PDX5PSc: Pyrodoxine-5-phosphate synthase c | 3-Amino-2-oxopropyl phosphate + 1-deoxy-D-xylulose 5-phosphate ⇌ 2 H2O + H+ + Pyridoxine 5'-phosphate + Phosphate | cytosol | - | k141_191_20 | -
PREN: Prenyl transferase | Farnesyl diphosphate + 4 Isopentenyl diphosphate → All-trans-Heptaprenyl diphosphate + 4 Diphosphate | cytosol | - | k141_76_30 | -
THRD_L_1: L-threonine deaminase | L-Threonine → 2-Oxobutanoate + H+ + Ammonia | cytosol | - | k141_244_48 | -
TRPS3_1: Tryptophan synthase | C'-(3-Indolyl)-glycerol 3-phosphate → Glyceraldehyde 3-phosphate + Indole | cytosol | - | k141_30_28 and k141_30_34 | -
TRPS2_1: Tryptophan synthase | Indole + L-Serine ⇌ H2O + L-Tryptophan | cytosol | - | k141_30_28 and k141_30_34 | -
araphe3: Aromatic amino acid aminotransferase phenylalanine | Indolepyruvate + L-Phenylalanine ⇌ Phenylpyruvate + L-Tryptophan | cytosol | - | k141_93_21 | -
araphe1: Aromatic amino acid aminotransferase phenylalanine | 4-Methyl-2-oxopentanoate + L-Phenylalanine ⇌ L-Leucine + Phenylpyruvate | cytosol | - | k141_93_21 | -
aratry1: Aromatic amino acid aminotransferase tryptophan | 4-Methyl-2-oxopentanoate + L-Tryptophan ⇌ Indolepyruvate + L-Leucine | cytosol | - | k141_93_21 | -
aratry2: Aromatic amino acid aminotransferase tryptophan | (S)-3-Methyl-2-oxopentanoate + L-Tryptophan ⇌ L-Isoleucine + Indolepyruvate | cytosol | - | k141_93_21 | -
araphe2: Aromatic amino acid aminotransferase phenylalanine | (S)-3-Methyl-2-oxopentanoate + L-Phenylalanine ⇌ L-Isoleucine + Phenylpyruvate | cytosol | - | k141_93_21 | -
aratyr2: Aromatic amino acid aminotransferase tyrosine | (S)-3-Methyl-2-oxopentanoate + L-Tyrosine ⇌ 3-(4-Hydroxyphenyl)pyruvate + L-Isoleucine | cytosol | - | k141_93_21 | -
aratyr1: Aromatic amino acid aminotransferase tyrosine | 4-Methyl-2-oxopentanoate + L-Tyrosine ⇌ 3-(4-Hydroxyphenyl)pyruvate + L-Leucine | cytosol | - | k141_93_21 | -
aratyr3: Aromatic amino acid aminotransferase tyrosine | Phenylpyruvate + L-Tyrosine ⇌ 3-(4-Hydroxyphenyl)pyruvate + L-Phenylalanine | cytosol | - | k141_93_21 | -
aratyr4: Aromatic amino acid aminotransferase tyrosine | Indolepyruvate + L-Tyrosine ⇌ 3-(4-Hydroxyphenyl)pyruvate + L-Tryptophan | cytosol | - | k141_93_21 | -
GOR1: Glycine oxidoreductase (NADH) | Glyoxylate + 2 H+ + NADH + Ammonia → Glycine + H2O + NAD+ | cytosol | - | k141_166_34 | -
GOX: Glycine oxidase | Glycine + H2O + O2 → Glyoxylate + Hydrogen peroxide + H+ + Ammonia | cytosol | - | k141_152_26 | -